One subsystem of output_orthofinder_from_ec042 (PaulineGHG/aucomana), a genome-scale metabolic model of an organism or community that the file does not name: 5 reactions and 4 genes.

1. bifunctional polymyxin resistance protein [includes: UDP-4-amino-4-deoxy-l-arabinose formyltransferase; UDP-glucuronic acid oxidase, UDP-4-keto-hexauronic acid decarboxylating]
   UDP-α-D-glucuronate + NAD+ => UDP-β-L-threo-pentapyranos-4-ulose + CO2 + NADH  (cytosol)
   Genes: ECIAI1_2331

2. UDP-4-amino-4-deoxy-l-arabinose--oxoglutarate aminotransferase
   UDP-4-amino-4-deoxy-β-L-arabinopyranose + 2-oxoglutarate <=> UDP-β-L-threo-pentapyranos-4-ulose + L-glutamate  (cytosol)
   Genes: ECIAI1_2329

3. bifunctional polymyxin resistance protein [includes: UDP-4-amino-4-deoxy-l-arabinose formyltransferase; UDP-glucuronic acid oxidase, UDP-4-keto-hexauronic acid decarboxylating]
   UDP-4-amino-4-deoxy-β-L-arabinopyranose + an N10-formyltetrahydrofolate => UDP-4-deoxy-4-formamido-β-L-arabinopyranose + a tetrahydrofolate + H+  (cytosol)
   Genes: ECIAI1_2331

4. undecaprenyl-phosphate 4-deoxy-4-formamido-l-arabinose transferase
   UDP-4-deoxy-4-formamido-β-L-arabinopyranose + di-trans,octa-cis-undecaprenyl phosphate => 4-deoxy-4-formamido-α-L-arabinopyranosyl ditrans,octacis-undecaprenyl phosphate + UDP  (cytosol)
   Genes: ECIAI1_2330

5. undecaprenyl phosphate-alpha-4-amino-4-deoxy-l-arabinose arabinosyl transferase
   α-D-Kdo-(2→4)-α-D-Kdo-(2→6)-lipid A (E. coli) + 4-amino-4-deoxy-α-L-arabinopyranosyl ditrans,octacis-undecaprenyl phosphate => 4'-α-L-Ara4N-α-Kdo-(2→4)-α-Kdo-(2→6)-[P4'-α-L-ara4N]-lipid A + di-trans,octa-cis-undecaprenyl phosphate  (cytosol)
   Genes: ECIAI1_2334

Genes: ECIAI1_2331, ECIAI1_2329, ECIAI1_2334, ECIAI1_2330

Subsystem: polymyxin resistance